Pyrimidine metabolism in an organism or community that the file does not name
Subsystem of 2015_05_06_model (marichards/methanococcus), a genome-scale metabolic model of an organism or community that the file does not name. It holds 28 reactions and 22 genes.
The model file names no subsystems; reactions are grouped by the subsystem or pathway that their identifiers have in BiGG, VMH, KEGG or MetaCyc, so a group may be only a fragment of its pathway.

1. ATP:nucleoside-diphosphate phosphatransferase, EC 2.7.4.6
   ATP + dUDP ⇌ ADP + dUTP  (cytosol)
   Genes: mmp0283
   KEGG R02331

2. dUTP nucleotidohydrolase, EC 3.6.1.19, 3.6.1.23
   H2O + dUTP → PPi + dUMP  (cytosol)
   Genes: mmp1075
   KEGG R02100

3. 5,10-Methylenetetrahydrofolate:dUMP C-methyltransferase, EC 2.1.1.45
   dUMP + 5-10-Methylenetetrahydrofolate → dTMP + Dihydrofolate  (cytosol)
   Genes: mmp1379 or mmp0986
   KEGG R02101

4. ATP:dTMP phosphotransferase, EC 2.7.4.12, 2.7.4.9
   ATP + dTMP ⇌ ADP + dTDP  (cytosol)
   Genes: mmp1034
   KEGG R02094

5. ATP:nucleoside-diphosphate phosphatransferase, EC 2.7.4.6
   ATP + dTDP ⇌ ADP + TTP  (cytosol)
   Genes: mmp0283
   KEGG R02093

6. Cytosine aminohydrolase, EC 3.5.4.1
   H + H2O + Cytosine → NH3 + Uracil  (cytosol)
   Genes: mmp0869
   KEGG R00974

7. UMP:pyrophosphate phosphoribosyltransferase, EC 2.4.2.9
   Uracil + PRPP → PPi + UMP  (cytosol)
   Genes: mmp0680
   KEGG R00966

8. ATP:nucleoside-phosphate phosphotransferase, EC 2.7.4.4, 2.7.4.14, 2.7.4.22, 2.7.4.-
   ATP + UMP → ADP + UDP  (cytosol)
   Genes: mmp0385
   KEGG R00158

9. Uracil hydro-lyase (adding D-ribose 5-phosphate), EC 4.2.1.70
   ribose-5-phosphate + Uracil → H2O + Pseudouridine_5'-phosphate  (cytosol)
   Genes: mmp0268
   KEGG R01055

10. ATP:nucleoside-diphosphate phosphatransferase, EC 2.7.4.6
   ATP + UDP ⇌ ADP + UTP  (cytosol)
   Genes: mmp0283
   KEGG R00156

11. UTP:ammonia ligase(ADP-forming), EC 6.3.4.2
   ATP + NH3 + UTP ⇌ 2 H + Phosphate + ADP + CTP  (cytosol)
   Genes: mmp0893
   KEGG R00571

12. ATP:nucleoside-diphosphate phosphatransferase, EC 2.7.4.6
   ATP + CDP ⇌ ADP + CTP  (cytosol)
   Genes: mmp0283
   KEGG R00570

13. Ribonucleotide reductase: CTP, EC 1.17.4.2
   Reduced thioredoxin + CTP → Oxidized thioredoxin + H2O + dCTP  (cytosol)
   Genes: mmp0227
   KEGG R02022

14. ATP:nucleoside-diphosphate phosphatransferase, EC 2.7.4.6
   ATP + dCDP ⇌ ADP + dCTP  (cytosol)
   Genes: mmp0283
   KEGG R02326

15. TRDR, EC 1.6.4.5, 1.8.1.9
   H + Oxidized thioredoxin + NADPH ⇌ Reduced thioredoxin + NADP  (cytosol)
   Genes: mmp0959
   KEGG R02016

16. Ribonucleotide reductase: UTP, EC 1.17.4.2
   Reduced thioredoxin + UTP → Oxidized thioredoxin + H2O + dUTP  (cytosol)
   Genes: mmp0227
   KEGG R02023

17. UTP:ammonia ligase(ADP-forming), EC 6.3.4.2
   H2O + ATP + L-Glutamine + UTP → 2 H + Phosphate + ADP + CTP + L-Glutamate  (cytosol)
   Genes: mmp0893
   KEGG R00573

18. P1,P4-Bis(5'-nucleosyl)-tetraphosphate nucleotidohydrolase, EC 3.6.1.17
   H2O + UppppU → UMP + UTP  (cytosol)
   Genes: mmp0331
   KEGG R00969

19. ATP:CMP phosphotransferase, EC 2.7.4.14
   ATP + dCMP ⇌ ADP + dCDP  (cytosol)
   Genes: mmp0626
   KEGG R01665

20. ATP:CMP phosphotransferase, EC 2.7.4.14
   ATP + CMP ⇌ ADP + CDP  (cytosol)
   Genes: mmp0626
   KEGG R00512

21. 5-Methylcytosine aminohydrolase, EC 3.5.4.1
   H + H2O + 5-Methylcytosine → NH3 + Thymine  (cytosol)
   Genes: mmp0869
   KEGG R01411

22. (S)-Dihydroorotate amidohydrolase, EC 3.5.2.3
   H2O + S-Dihydroorotate ⇌ H + N-Carbamoyl-L-aspartate  (cytosol)
   Genes: mmp1009
   KEGG R01993

23. Carbon-dioxide:L-glutamine amido-ligase (ADP-forming,, EC 6.3.5.5
   H2O + 2 ATP + H2CO3 + L-Glutamine → H + Phosphate + 2 ADP + L-Glutamate + Carbamoylphosphate  (cytosol)
   Genes: mmp1589 and mmp1013
   KEGG R00575

24. Carbamoyl-phosphate:L-aspartate carbamoyltransferase, EC 2.1.3.2
   L-Aspartate + Carbamoylphosphate → 2 H + Phosphate + N-Carbamoyl-L-aspartate  (cytosol)
   Genes: mmp1104 or mmp1659
   KEGG R01397

25. ITP:cytidine 5'-phosphotransferase, EC 2.7.1.48
   ITP + Cytidine ⇌ CMP + IDP  (cytosol)
   Genes: mmp0626
   KEGG R00962

26. (S)-Dihydroorotate:(acceptor) oxidoreductase, EC 1.3.1.14, 1.3.99.11, 1.3.3.2
   NAD + S-Dihydroorotate ⇌ H + NADH + Orotate  (cytosol)
   KEGG R01869

27. Orotidine-5'-phosphate:pyrophosphate phosphoribosyltransferase, EC 2.4.2.10
   PRPP + Orotate → PPi + Orotidylic_acid  (cytosol)
   Genes: mmp0079 or mmp1492
   KEGG R01870

28. Orotidine-5'-phosphate carboxy-lyase, EC 4.1.1.23
   H + Orotidylic_acid → CO2 + UMP  (cytosol)
   Genes: mmp0602
   KEGG R00965